Aminobenzoate degradation - Bacillus cereus FRI-35
KEGG pathway bcer00627
Organism: Bacillus cereus FRI-35 (Prokaryotes > Bacteria > Bacilli > Bacillus)
The steps and any description are KEGG's general ones. This genome's genes are matched to them by orthology.
Class: Metabolism > Xenobiotics biodegradation and metabolism

## Reactions
  Parathion => Paraoxon. Parathion + [Reduced NADPH---hemoprotein reductase] + Oxygen <=> Paraoxon + [Oxidized NADPH---hemoprotein reductase] + Sulfur + H2O (R05259, EC 1.14.14.1). Catalysed by cytochrome P450 / NADPH-cytochrome P450 reductase: BCK_18985.
  Benzamide => Benzoate. Benzamide + H2O <=> Benzoate + Ammonia (R05590, EC 3.5.1.4). Catalysed by amidase: BCK_21860, BCK_24285, BCK_24935.
  3-Hydroxy-5-oxohexanoate => 3-Hydroxy-5-oxohexanoyl-CoA. 3-Hydroxy-5-oxohexanoate + Acetyl-CoA <=> 3-Hydroxy-5-oxohexanoyl-CoA + Acetate (R07832, EC 2.8.3.8). Catalysed by acetate CoA/acetoacetate CoA-transferase alpha subunit: BCK_23365; acetate CoA/acetoacetate CoA-transferase beta subunit: BCK_23360.
